Glycolysis / Gluconeogenesis in Lactobacillus johnsonii
Subsystem of Lactobacillus johnsonii strain UBA1154 (Tjmoutinho/Lactobacillus), a genome-scale metabolic model of Lactobacillus johnsonii. It holds 15 reactions and 21 genes.
The model file names no subsystems; reactions are grouped by the subsystem or pathway that their identifiers have in BiGG, VMH, KEGG or MetaCyc, so a group may be only a fragment of its pathway.

- ATP + Oxaloacetate -> ADP + CO2 + Phosphoenolpyruvate in the cytosol. ATP:oxaloacetate carboxy-lyase (transphosphorylating;phosphoenolpyruvate-forming) (EC 4.1.1.49), encoded by 33959_._343_._peg_._757.
- Oxaloacetate + ITP <-> CO2 + Phosphoenolpyruvate + IDP in the cytosol. ITP:oxaloacetate carboxy-lyase (adding ITP; phosphoenolpyruvate-forming) (EC 4.1.1.32), encoded by 33959_._343_._peg_._282.
- ATP + Pyruvate <-> ADP + Phosphoenolpyruvate + H+ in the cytosol. ATP:pyruvate 2-O-phosphotransferase (EC 2.7.1.40), encoded by 33959_._343_._peg_._73.
- 2-Phospho-D-glycerate <-> H2O + Phosphoenolpyruvate in the cytosol. 2-phospho-D-glycerate hydro-lyase (phosphoenolpyruvate-forming) (EC 4.2.1.11), encoded by 33959_._343_._peg_._1062 or 33959_._343_._peg_._767.
- H2O + Salicin-6P -> beta-D-Glucose 6-phosphate + Saligenin in the cytosol. Salicin 6-phosphate glucohydrolase (EC 3.2.1.86), encoded by (33959_._343_._peg_._1510 or 33959_._343_._peg_._1516 or 33959_._343_._peg_._1521 or 33959_._343_._peg_._55 or 33959_._343_._peg_._860) or (33959_._343_._peg_._1510 or 33959_._343_._peg_._1516 or 33959_._343_._peg_._1521 or 33959_._343_._peg_._55 or 33959_._343_._peg_._860).
- beta-D-Glucose 6-phosphate <-> D-fructose-6-phosphate in the cytosol. beta-D-Glucose 6-phosphate ketol-isomerase (EC 5.3.1.9), encoded by 33959_._343_._peg_._1169.
- D-glucose-6-phosphate <-> beta-D-Glucose 6-phosphate in the cytosol. alpha-D-Glucose 6-phosphate ketol-isomerase (EC 5.1.3.15, 5.3.1.9), encoded by 33959_._343_._peg_._1169.
- Oxaloacetate + GTP -> CO2 + GDP + Phosphoenolpyruvate in the cytosol. GTP:oxaloacetate carboxy-lyase (adding GTP;phosphoenolpyruvate-forming) (EC 4.1.1.32), encoded by 33959_._343_._peg_._282.
- NAD + L-Lactate <-> NADH + Pyruvate + H+ in the cytosol. (S)-Lactate:NAD+ oxidoreductase (EC 1.1.1.27), encoded by (33959_._343_._peg_._1263 or 33959_._343_._peg_._181 or 33959_._343_._peg_._223) or (33959_._343_._peg_._1263 or 33959_._343_._peg_._181 or 33959_._343_._peg_._223).
- Pyruvate + TPP + H+ -> CO2 + 2-Hydroxyethyl-ThPP in the cytosol. pyruvate:thiamin diphosphate acetaldehydetransferase (decarboxylating) (EC 1.2.4.1, 2.2.1.6, 4.1.1.1), encoded by 33959_._343_._peg_._1529.
- H2O + Arbutin-6P -> Quinol + beta-D-Glucose 6-phosphate in the cytosol. Arbutin 6-phosphate glucohydrolase (EC 3.2.1.86), encoded by (33959_._343_._peg_._1510 or 33959_._343_._peg_._1516 or 33959_._343_._peg_._1521 or 33959_._343_._peg_._55 or 33959_._343_._peg_._860) or (33959_._343_._peg_._1510 or 33959_._343_._peg_._1516 or 33959_._343_._peg_._1521 or 33959_._343_._peg_._55 or 33959_._343_._peg_._860).
- 2-Phospho-D-glycerate <-> 3-Phosphoglycerate in the cytosol. 2-Phospho-D-glycerate 2,3-phosphomutase (EC 5.4.2.1, 5.4.2.11, 5.4.2.12), encoded by 33959_._343_._peg_._1087 or 33959_._343_._peg_._741.
- NAD + Ethanol <-> NADH + H+ + Acetaldehyde in the cytosol. Ethanol:NAD+ oxidoreductase (EC 1.1.1.1, 1.1.1.71), encoded by (33959_._343_._peg_._114 or 33959_._343_._peg_._1193) or (33959_._343_._peg_._114 or 33959_._343_._peg_._1193).
- Glucose-1-phosphate <-> D-glucose-6-phosphate in the cytosol. alpha-D-Glucose 1-phosphate 1,6-phosphomutase (EC 5.4.2.2, 5.4.2.5), encoded by 33959_._343_._peg_._1490.
- D-Glucose <-> beta-D-Glucose in the cytosol. D-glucose 1-epimerase (EC 5.1.3.3), encoded by 33959_._343_._peg_._679.

Genes: 33959_._343_._peg_._757, 33959_._343_._peg_._282, 33959_._343_._peg_._73, 33959_._343_._peg_._1510, 33959_._343_._peg_._1516, 33959_._343_._peg_._1521, 33959_._343_._peg_._55, 33959_._343_._peg_._860, 33959_._343_._peg_._1169, 33959_._343_._peg_._1263, 33959_._343_._peg_._181, 33959_._343_._peg_._223, 33959_._343_._peg_._1087, 33959_._343_._peg_._741, 33959_._343_._peg_._114, 33959_._343_._peg_._1193, 33959_._343_._peg_._1529, 33959_._343_._peg_._1062, 33959_._343_._peg_._767, 33959_._343_._peg_._1490, 33959_._343_._peg_._679